One subsystem of AGORA2 Escherichia coli RN587 1, a genome-scale metabolic model of Escherichia coli RN587 1, version 2.01: 1124 reactions (part 1 of 5).

1. 1,5-Diaminopentane diffusion extracellular to periplasm
   1,5-Diaminopentane [extracellular space] <=> 1,5-Diaminopentane [periplasm]

2. Lysine/Cadaverine antiporter, periplasmatic
   1,5-Diaminopentane [cytosol] + proton [periplasm] + L-lysine [periplasm] <=> 1,5-Diaminopentane [periplasm] + proton [cytosol] + L-lysine [cytosol]

3. L-lysine reversible transport via proton symport, periplasmatic
   proton [periplasm] + L-lysine [periplasm] <=> proton [cytosol] + L-lysine [cytosol]

4. L-lysine transport out via proton antiport (cytoplasm to extracellular), periplasmatic
   proton [periplasm] + L-lysine [cytosol] => proton [cytosol] + L-lysine [periplasm]

5. L-lysine diffusion extracellular to periplasm
   L-lysine [extracellular space] <=> L-lysine [periplasm]

6. 1,5-Diaminopentane (cadaverine) export, periplasmatic
   1,5-Diaminopentane [cytosol] => 1,5-Diaminopentane [periplasm]

7. 1-hydroxy S-ibuprofen-glucuronide diffusion extracellular to periplasm
   1-hydroxy S-ibuprofen-glucuronide [extracellular space] <=> 1-hydroxy S-ibuprofen-glucuronide [periplasm]

8. Glucuronate transport in via proton symport (in),1-hydroxy S-ibuprofen-glucuronide, periplasmatic
   1-hydroxy S-ibuprofen-glucuronide [periplasm] + proton [periplasm] => 1-hydroxy S-ibuprofen-glucuronide [cytosol] + proton [cytosol]

9. beta-glucuronidase reaction product export,1-hydroxy S-ibuprofen, periplasmatic
   1-hydroxy S-ibuprofen [cytosol] => 1-hydroxy S-ibuprofen [periplasm]

10. 1-hydroxy S-ibuprofen diffusion extracellular to periplasm
   1-hydroxy S-ibuprofen [extracellular space] <=> 1-hydroxy S-ibuprofen [periplasm]

11. 1-OH-midazolam-glucuronide diffusion extracellular to periplasm
   1-OH-midazolam-glucuronide [extracellular space] <=> 1-OH-midazolam-glucuronide [periplasm]

12. Glucuronate transport in via proton symport 1-OH-midazolam-glucuronide, periplasmatic
   1-OH-midazolam-glucuronide [periplasm] + proton [periplasm] => 1-OH-midazolam-glucuronide [cytosol] + proton [cytosol]

13. beta-glucuronidase reaction product export 1-OH-midazolam, periplasmatic
   1-OH-midazolam [cytosol] => 1-OH-midazolam [periplasm]

14. 1-OH-midazolam diffusion extracellular to periplasm
   1-OH-midazolam [extracellular space] <=> 1-OH-midazolam [periplasm]

15. 2-Dehydro-3-deoxy-D-gluconate diffusion extracellular to periplasm
   2-Dehydro-3-deoxy-D-gluconate [extracellular space] <=> 2-Dehydro-3-deoxy-D-gluconate [periplasm]

16. 2-dehydro-3-deoxy-D-gluconate transport via proton symport, reversible, periplasmatic
   2-Dehydro-3-deoxy-D-gluconate [periplasm] + proton [periplasm] <=> 2-Dehydro-3-deoxy-D-gluconate [cytosol] + proton [cytosol]

17. 2-Demethylmenaquinone 8 diffusion extracellular to periplasm
   2-Demethylmenaquinone 8 [extracellular space] <=> 2-Demethylmenaquinone 8 [periplasm]

18. 2-Demethylmenaquinone 8 uptake via ABC transporter, periplasmatic
   2-Demethylmenaquinone 8 [periplasm] + ATP [cytosol] + Water [cytosol] => 2-Demethylmenaquinone 8 [cytosol] + ADP [cytosol] + proton [cytosol] + hydrogenphosphate [cytosol]

19. 2-hydroxy-atorvastatin-acyl-glucuronide diffusion extracellular to periplasm
   2-hydroxy-atorvastatin-acyl-glucuronide [extracellular space] <=> 2-hydroxy-atorvastatin-acyl-glucuronide [periplasm]

20. Glucuronate transport in via proton symport 2-hydroxy-atorvastatin-acyl-glucuronide, periplasmatic
   2-hydroxy-atorvastatin-acyl-glucuronide [periplasm] + proton [periplasm] => 2-hydroxy-atorvastatin-acyl-glucuronide [cytosol] + proton [cytosol]

21. beta-glucuronidase reaction product export 2-hydroxy-atorvastatin-acid / ortho-hydroxy-atorvastatin acid, periplasmatic
   2-hydroxy-atorvastatin-acid / ortho-hydroxy-atorvastatin acid [cytosol] => 2-hydroxy-atorvastatin-acid / ortho-hydroxy-atorvastatin acid [periplasm]

22. 2-hydroxy-atorvastatin-acid / ortho-hydroxy-atorvastatin acid diffusion extracellular to periplasm
   2-hydroxy-atorvastatin-acid / ortho-hydroxy-atorvastatin acid [extracellular space] <=> 2-hydroxy-atorvastatin-acid / ortho-hydroxy-atorvastatin acid [periplasm]

23. 2-hydroxy-atorvastatin-lactone-glucuronide diffusion extracellular to periplasm
   2-hydroxy-atorvastatin-lactone-glucuronide [extracellular space] <=> 2-hydroxy-atorvastatin-lactone-glucuronide [periplasm]

24. Glucuronate transport in via proton symport 2-hydroxy-atorvastatin-lactone-glucuronide, periplasmatic
   2-hydroxy-atorvastatin-lactone-glucuronide [periplasm] + proton [periplasm] => 2-hydroxy-atorvastatin-lactone-glucuronide [cytosol] + proton [cytosol]

25. beta-glucuronidase reaction product export 2-hydroxy-atorvastatin-lactone / ortho-hydroxy-atorvastatin lactone, periplasmatic
   2-hydroxy-atorvastatin-lactone / ortho-hydroxy-atorvastatin lactone [cytosol] => 2-hydroxy-atorvastatin-lactone / ortho-hydroxy-atorvastatin lactone [periplasm]

26. 2-hydroxy-atorvastatin-lactone / ortho-hydroxy-atorvastatin lactone diffusion extracellular to periplasm
   2-hydroxy-atorvastatin-lactone / ortho-hydroxy-atorvastatin lactone [extracellular space] <=> 2-hydroxy-atorvastatin-lactone / ortho-hydroxy-atorvastatin lactone [periplasm]

27. 2-hydroxy S-ibuprofen-glucuronide diffusion extracellular to periplasm
   2-hydroxy S-ibuprofen-glucuronide [extracellular space] <=> 2-hydroxy S-ibuprofen-glucuronide [periplasm]

28. Glucuronate transport in via proton symport (in),2-hydroxy S-ibuprofen-glucuronide, periplasmatic
   2-hydroxy S-ibuprofen-glucuronide [periplasm] + proton [periplasm] => 2-hydroxy S-ibuprofen-glucuronide [cytosol] + proton [cytosol]

29. beta-glucuronidase reaction product export,2-hydroxy-S-ibuprofen, periplasmatic
   2-hydroxy-S-ibuprofen [cytosol] => 2-hydroxy-S-ibuprofen [periplasm]

30. 2-hydroxy-S-ibuprofen diffusion extracellular to periplasm
   2-hydroxy-S-ibuprofen [extracellular space] <=> 2-hydroxy-S-ibuprofen [periplasm]

31. 2-Hydroxyphenylacetate diffusion extracellular to periplasm
   2-Hydroxyphenylacetate [extracellular space] <=> 2-Hydroxyphenylacetate [periplasm]

32. 2-Hydroxyphenylacetate transport in via proton symport reversible, periplasmatic
   2-Hydroxyphenylacetate [periplasm] + proton [periplasm] <=> 2-Hydroxyphenylacetate [cytosol] + proton [cytosol]

33. 2-Oxobutanoate diffusion extracellular to periplasm
   2-Oxobutanoate [extracellular space] <=> 2-Oxobutanoate [periplasm]

34. 2-Oxobutanoate transport via proton symport, reversible, periplasmatic
   2-Oxobutanoate [periplasm] + proton [periplasm] <=> 2-Oxobutanoate [cytosol] + proton [cytosol]

35. 2-Hydroxy Carbamazepine Glucuronide diffusion extracellular to periplasm
   2-Hydroxy Carbamazepine Glucuronide [extracellular space] <=> 2-Hydroxy Carbamazepine Glucuronide [periplasm]

36. Glucuronate transport in via proton symport 2-Hydroxy Carbamazepine Glucuronide, periplasmatic
   2-Hydroxy Carbamazepine Glucuronide [periplasm] + proton [periplasm] => 2-Hydroxy Carbamazepine Glucuronide [cytosol] + proton [cytosol]

37. beta-glucuronidase reaction product export 2-Hydroxycarbamazepine, periplasmatic
   2-Hydroxycarbamazepine [cytosol] => 2-Hydroxycarbamazepine [periplasm]

38. 2-Hydroxycarbamazepine diffusion extracellular to periplasm
   2-Hydroxycarbamazepine [extracellular space] <=> 2-Hydroxycarbamazepine [periplasm]

39. 2-Hydroxymetronidazole Glucuronide diffusion extracellular to periplasm
   2-Hydroxymetronidazole Glucuronide [extracellular space] <=> 2-Hydroxymetronidazole Glucuronide [periplasm]

40. Glucuronate transport in via proton symport 2-Hydroxymetronidazole Glucuronide, periplasmatic
   2-Hydroxymetronidazole Glucuronide [periplasm] + proton [periplasm] => 2-Hydroxymetronidazole Glucuronide [cytosol] + proton [cytosol]

41. beta-glucuronidase reaction product export 2-Hydroxymetronidazole, periplasmatic
   2-Hydroxymetronidazole [cytosol] => 2-Hydroxymetronidazole [periplasm]

42. 2-Hydroxymetronidazole diffusion extracellular to periplasm
   2-Hydroxymetronidazole [extracellular space] <=> 2-Hydroxymetronidazole [periplasm]

43. L-dopa diffusion extracellular to periplasm
   L-dopa [extracellular space] <=> L-dopa [periplasm]

44. L-Dopa/Dopamine antiport, periplasmatic
   L-dopa [periplasm] + Dopamine [cytosol] <=> L-dopa [cytosol] + Dopamine [periplasm]

45. Dopamine diffusion extracellular to periplasm
   Dopamine [extracellular space] <=> Dopamine [periplasm]

46. 3-hydroxy S-ibuprofen-glucuronide diffusion extracellular to periplasm
   3-hydroxy S-ibuprofen-glucuronide [extracellular space] <=> 3-hydroxy S-ibuprofen-glucuronide [periplasm]

47. Glucuronate transport in via proton symport (in),3-hydroxy S-ibuprofen-glucuronide, periplasmatic
   3-hydroxy S-ibuprofen-glucuronide [periplasm] + proton [periplasm] => 3-hydroxy S-ibuprofen-glucuronide [cytosol] + proton [cytosol]

48. beta-glucuronidase reaction product export,3-hydroxy S-ibuprofen, periplasmatic
   3-hydroxy S-ibuprofen [cytosol] => 3-hydroxy S-ibuprofen [periplasm]

49. 3-hydroxy S-ibuprofen diffusion extracellular to periplasm
   3-hydroxy S-ibuprofen [extracellular space] <=> 3-hydroxy S-ibuprofen [periplasm]

50. beta-glucuronidase reaction product export 3-methoxy-acetaminophen, periplasmatic
   3-methoxy-acetaminophen [cytosol] => 3-methoxy-acetaminophen [periplasm]

51. 3-methoxy-acetaminophen diffusion extracellular to periplasm
   3-methoxy-acetaminophen [extracellular space] <=> 3-methoxy-acetaminophen [periplasm]

52. 3-Hydroxy Carbamazepine Glucuronide diffusion extracellular to periplasm
   3-Hydroxy Carbamazepine Glucuronide [extracellular space] <=> 3-Hydroxy Carbamazepine Glucuronide [periplasm]

53. Glucuronate transport in via proton symport 3-Hydroxy Carbamazepine Glucuronide, periplasmatic
   3-Hydroxy Carbamazepine Glucuronide [periplasm] + proton [periplasm] => 3-Hydroxy Carbamazepine Glucuronide [cytosol] + proton [cytosol]

54. beta-glucuronidase reaction product export 3-Hydroxycarbamazepine, periplasmatic
   3-Hydroxycarbamazepine [cytosol] => 3-Hydroxycarbamazepine [periplasm]

55. 3-Hydroxycarbamazepine diffusion extracellular to periplasm
   3-Hydroxycarbamazepine [extracellular space] <=> 3-Hydroxycarbamazepine [periplasm]

56. 3-Hydroxydesloratadine Glucuronide diffusion extracellular to periplasm
   3-Hydroxydesloratadine Glucuronide [extracellular space] <=> 3-Hydroxydesloratadine Glucuronide [periplasm]

57. Glucuronate transport in via proton symport 3-Hydroxydesloratadine Glucuronide, periplasmatic
   3-Hydroxydesloratadine Glucuronide [periplasm] + proton [periplasm] => 3-Hydroxydesloratadine Glucuronide [cytosol] + proton [cytosol]

58. beta-glucuronidase reaction product export 3-Hydroxydesloratadine, periplasmatic
   3-Hydroxydesloratadine [cytosol] => 3-Hydroxydesloratadine [periplasm]

59. 3-Hydroxydesloratadine diffusion extracellular to periplasm
   3-Hydroxydesloratadine [extracellular space] <=> 3-Hydroxydesloratadine [periplasm]

60. 3-Hydroxy N-Desethylamiodarone Glucuronide (3-Hydroxy_MDEA_Glc) (M15) diffusion extracellular to periplasm
   3-Hydroxy N-Desethylamiodarone Glucuronide (3-Hydroxy_MDEA_Glc) (M15) [extracellular space] <=> 3-Hydroxy N-Desethylamiodarone Glucuronide (3-Hydroxy_MDEA_Glc) (M15) [periplasm]

61. Glucuronate transport in via proton symport 3-Hydroxy N-Desethylamiodarone Glucuronide (3-Hydroxy_MDEA_Glc) (M15), periplasmatic
   3-Hydroxy N-Desethylamiodarone Glucuronide (3-Hydroxy_MDEA_Glc) (M15) [periplasm] + proton [periplasm] => 3-Hydroxy N-Desethylamiodarone Glucuronide (3-Hydroxy_MDEA_Glc) (M15) [cytosol] + proton [cytosol]

62. beta-glucuronidase reaction product export 3-Hydroxy N-Desethylamiodarone (3-Hydroxy_MDEA) (M8), periplasmatic
   3-Hydroxy N-Desethylamiodarone (3-Hydroxy_MDEA) (M8) [cytosol] => 3-Hydroxy N-Desethylamiodarone (3-Hydroxy_MDEA) (M8) [periplasm]

63. 3-Hydroxy N-Desethylamiodarone (3-Hydroxy_MDEA) (M8) diffusion extracellular to periplasm
   3-Hydroxy N-Desethylamiodarone (3-Hydroxy_MDEA) (M8) [extracellular space] <=> 3-Hydroxy N-Desethylamiodarone (3-Hydroxy_MDEA) (M8) [periplasm]

64. 3-Hydroxymorphinan O-Glucuronide diffusion extracellular to periplasm
   3-Hydroxymorphinan O-Glucuronide [extracellular space] <=> 3-Hydroxymorphinan O-Glucuronide [periplasm]

65. Glucuronate transport in via proton symport 3-Hydroxymorphinan O-Glucuronide, periplasmatic
   3-Hydroxymorphinan O-Glucuronide [periplasm] + proton [periplasm] => 3-Hydroxymorphinan O-Glucuronide [cytosol] + proton [cytosol]

66. beta-glucuronidase reaction product export 3-Hydroxymorphinan, periplasmatic
   3-Hydroxymorphinan [cytosol] => 3-Hydroxymorphinan [periplasm]

67. 3-Hydroxymorphinan diffusion extracellular to periplasm
   3-Hydroxymorphinan [extracellular space] <=> 3-Hydroxymorphinan [periplasm]

68. 4-Aminobutanoate diffusion extracellular to periplasm
   4-Aminobutanoate [extracellular space] <=> 4-Aminobutanoate [periplasm]

69. 4-aminobutyrate reversible transport in via proton symport, irreversible, periplasmatic
   4-Aminobutanoate [periplasm] + proton [periplasm] => 4-Aminobutanoate [cytosol] + proton [cytosol]

70. 4-aminobutyrate/glutamate antiport, periplasmatic
   4-Aminobutanoate [cytosol] + L-glutamate [periplasm] <=> 4-Aminobutanoate [periplasm] + L-glutamate [cytosol]

71. 4-Aminobenzoate diffusion extracellular to periplasm
   4-Aminobenzoate [extracellular space] <=> 4-Aminobenzoate [periplasm]

72. 4-aminobenzoic acid transport via proton symport, periplasmatic
   4-Aminobenzoate [periplasm] + proton [periplasm] => 4-Aminobenzoate [cytosol] + proton [cytosol]

73. 4-Dehydroxytempol 1-O-Glucuronide diffusion extracellular to periplasm
   4-Dehydroxytempol 1-O-Glucuronide [extracellular space] <=> 4-Dehydroxytempol 1-O-Glucuronide [periplasm]

74. Glucuronate transport in via proton symport 4-Dehydroxytempol 1-O-Glucuronide, periplasmatic
   4-Dehydroxytempol 1-O-Glucuronide [periplasm] + proton [periplasm] => 4-Dehydroxytempol 1-O-Glucuronide [cytosol] + proton [cytosol]

75. beta-glucuronidase reaction product export 4-Dehydroxytempol, periplasmatic
   4-Dehydroxytempol [cytosol] => 4-Dehydroxytempol [periplasm]

76. 4-Dehydroxytempol diffusion extracellular to periplasm
   4-Dehydroxytempol [extracellular space] <=> 4-Dehydroxytempol [periplasm]

77. 4-OH-midazolam-glucuronide diffusion extracellular to periplasm
   4-OH-midazolam-glucuronide [extracellular space] <=> 4-OH-midazolam-glucuronide [periplasm]

78. Glucuronate transport in via proton symport 4-OH-midazolam-glucuronide, periplasmatic
   4-OH-midazolam-glucuronide [periplasm] + proton [periplasm] => 4-OH-midazolam-glucuronide [cytosol] + proton [cytosol]

79. beta-glucuronidase reaction product export 4-OH-midazolam, periplasmatic
   4-OH-midazolam [cytosol] => 4-OH-midazolam [periplasm]

80. 4-OH-midazolam diffusion extracellular to periplasm
   4-OH-midazolam [extracellular space] <=> 4-OH-midazolam [periplasm]

81. 4-Hydroxydiclofenac Glucuronide diffusion extracellular to periplasm
   4-Hydroxydiclofenac Glucuronide [extracellular space] <=> 4-Hydroxydiclofenac Glucuronide [periplasm]

82. Glucuronate transport in via proton symport 4-Hydroxydiclofenac Glucuronide, periplasmatic
   4-Hydroxydiclofenac Glucuronide [periplasm] + proton [periplasm] => 4-Hydroxydiclofenac Glucuronide [cytosol] + proton [cytosol]

83. beta-glucuronidase reaction product export 4-Hydroxydiclofenac, periplasmatic
   4-Hydroxydiclofenac [cytosol] => 4-Hydroxydiclofenac [periplasm]

84. 4-Hydroxydiclofenac diffusion extracellular to periplasm
   4-Hydroxydiclofenac [extracellular space] <=> 4-Hydroxydiclofenac [periplasm]

85. 4-Hydroxybenzyl Ketoprofen Glucuronide diffusion extracellular to periplasm
   4-Hydroxybenzyl Ketoprofen Glucuronide [extracellular space] <=> 4-Hydroxybenzyl Ketoprofen Glucuronide [periplasm]

86. Glucuronate transport in via proton symport 4-Hydroxybenzyl Ketoprofen Glucuronide, periplasmatic
   4-Hydroxybenzyl Ketoprofen Glucuronide [periplasm] + proton [periplasm] => 4-Hydroxybenzyl Ketoprofen Glucuronide [cytosol] + proton [cytosol]

87. beta-glucuronidase reaction product export 4-Hydroxybenzyl Ketoprofen, periplasmatic
   4-Hydroxybenzyl Ketoprofen [cytosol] => 4-Hydroxybenzyl Ketoprofen [periplasm]

88. 4-Hydroxybenzyl Ketoprofen diffusion extracellular to periplasm
   4-Hydroxybenzyl Ketoprofen [extracellular space] <=> 4-Hydroxybenzyl Ketoprofen [periplasm]

89. 4-Hydroxy Levamisole Glucuronide diffusion extracellular to periplasm
   4-Hydroxy Levamisole Glucuronide [extracellular space] <=> 4-Hydroxy Levamisole Glucuronide [periplasm]

90. Glucuronate transport in via proton symport 4-Hydroxy Levamisole Glucuronide, periplasmatic
   4-Hydroxy Levamisole Glucuronide [periplasm] + proton [periplasm] => 4-Hydroxy Levamisole Glucuronide [cytosol] + proton [cytosol]

91. beta-glucuronidase reaction product export 4-Hydroxy Levamisole (M1), periplasmatic
   4-Hydroxy Levamisole (M1) [cytosol] => 4-Hydroxy Levamisole (M1) [periplasm]

92. 4-Hydroxy Levamisole (M1) diffusion extracellular to periplasm
   4-Hydroxy Levamisole (M1) [extracellular space] <=> 4-Hydroxy Levamisole (M1) [periplasm]

93. 4-Hydroxymethamphetamine Glucuronide diffusion extracellular to periplasm
   4-Hydroxymethamphetamine Glucuronide [extracellular space] <=> 4-Hydroxymethamphetamine Glucuronide [periplasm]

94. Glucuronate transport in via proton symport 4-Hydroxymethamphetamine Glucuronide, periplasmatic
   4-Hydroxymethamphetamine Glucuronide [periplasm] + proton [periplasm] => 4-Hydroxymethamphetamine Glucuronide [cytosol] + proton [cytosol]

95. beta-glucuronidase reaction product export 4-Hydroxymethamphetamine, periplasmatic
   4-Hydroxymethamphetamine [cytosol] => 4-Hydroxymethamphetamine [periplasm]

96. 4-Hydroxymethamphetamine diffusion extracellular to periplasm
   4-Hydroxymethamphetamine [extracellular space] <=> 4-Hydroxymethamphetamine [periplasm]

97. 4-Hydroxypropranolol Glucuronide diffusion extracellular to periplasm
   4-Hydroxypropranolol Glucuronide [extracellular space] <=> 4-Hydroxypropranolol Glucuronide [periplasm]

98. Glucuronate transport in via proton symport 4-Hydroxypropranolol Glucuronide, periplasmatic
   4-Hydroxypropranolol Glucuronide [periplasm] + proton [periplasm] => 4-Hydroxypropranolol Glucuronide [cytosol] + proton [cytosol]

99. beta-glucuronidase reaction product export 4-Hydroxypropanolol, periplasmatic
   4-Hydroxypropanolol [cytosol] => 4-Hydroxypropanolol [periplasm]

100. 4-Hydroxypropanolol diffusion extracellular to periplasm
   4-Hydroxypropanolol [extracellular space] <=> 4-Hydroxypropanolol [periplasm]

101. 4-Hydroxy Triazolam Glucuronide diffusion extracellular to periplasm
   4-Hydroxy Triazolam Glucuronide [extracellular space] <=> 4-Hydroxy Triazolam Glucuronide [periplasm]

102. Glucuronate transport in via proton symport 4-Hydroxy Triazolam Glucuronide, periplasmatic
   4-Hydroxy Triazolam Glucuronide [periplasm] + proton [periplasm] => 4-Hydroxy Triazolam Glucuronide [cytosol] + proton [cytosol]

103. beta-glucuronidase reaction product export 4-Hydroxytriazolam, periplasmatic
   4-Hydroxytriazolam [cytosol] => 4-Hydroxytriazolam [periplasm]

104. 4-Hydroxytriazolam diffusion extracellular to periplasm
   4-Hydroxytriazolam [extracellular space] <=> 4-Hydroxytriazolam [periplasm]

105. 4-Hydroxyvoriconazole Glucuronide diffusion extracellular to periplasm
   4-Hydroxyvoriconazole Glucuronide [extracellular space] <=> 4-Hydroxyvoriconazole Glucuronide [periplasm]

106. Glucuronate transport in via proton symport 4-Hydroxyvoriconazole Glucuronide, periplasmatic
   4-Hydroxyvoriconazole Glucuronide [periplasm] + proton [periplasm] => 4-Hydroxyvoriconazole Glucuronide [cytosol] + proton [cytosol]

107. beta-glucuronidase reaction product export 4-Hydroxyvoriconazole, periplasmatic
   4-Hydroxyvoriconazole [cytosol] => 4-Hydroxyvoriconazole [periplasm]

108. 4-Hydroxyvoriconazole diffusion extracellular to periplasm
   4-Hydroxyvoriconazole [extracellular space] <=> 4-Hydroxyvoriconazole [periplasm]

109. 5-aminosalicylic acid (Mesalamine) diffusion extracellular to periplasm
   5-Aminosalicylic Acid (Mesalamine) [extracellular space] <=> 5-Aminosalicylic Acid (Mesalamine) [periplasm]

110. 5-aminosalicylic acid permease, periplasmatic
   5-Aminosalicylic Acid (Mesalamine) [periplasm] <=> 5-Aminosalicylic Acid (Mesalamine) [cytosol]

111. 5-Fluorouracil diffusion extracellular to periplasm
   5-Fluorouracil [extracellular space] <=> 5-Fluorouracil [periplasm]

112. 5-Fluorouracil transport via Faciliated Diffusion, periplasmatic
   5-Fluorouracil [periplasm] <=> 5-Fluorouracil [cytosol]

113. 5-Methyltetrahydrofolate diffusion extracellular to periplasm
   5-Methyltetrahydrofolate [extracellular space] <=> 5-Methyltetrahydrofolate [periplasm]

114. 5-hydroxy-fluvastatin-glucuronide diffusion extracellular to periplasm
   5-hydroxy-fluvastatin-glucuronide [extracellular space] <=> 5-hydroxy-fluvastatin-glucuronide [periplasm]

115. Glucuronate transport in via proton symport 5-hydroxy-fluvastatin-glucuronide, periplasmatic
   5-hydroxy-fluvastatin-glucuronide [periplasm] + proton [periplasm] => 5-hydroxy-fluvastatin-glucuronide [cytosol] + proton [cytosol]

116. beta-glucuronidase reaction product export 5-hydroxy-fluvastatin, periplasmatic
   5-hydroxy-fluvastatin [cytosol] => 5-hydroxy-fluvastatin [periplasm]

117. 5-hydroxy-fluvastatin diffusion extracellular to periplasm
   5-hydroxy-fluvastatin [extracellular space] <=> 5-hydroxy-fluvastatin [periplasm]

118. 5-Hydroxy-Sulfapyridine-O-Glucuronide diffusion extracellular to periplasm
   5-Hydroxy-Sulfapyridine-O-Glucuronide [extracellular space] <=> 5-Hydroxy-Sulfapyridine-O-Glucuronide [periplasm]

119. Glucuronate transport in via proton symport 5-Hydroxy-Sulfapyridine-O-Glucuronide, periplasmatic
   5-Hydroxy-Sulfapyridine-O-Glucuronide [periplasm] + proton [periplasm] => 5-Hydroxy-Sulfapyridine-O-Glucuronide [cytosol] + proton [cytosol]

120. beta-glucuronidase reaction product export 5-Hydroxy-Sulfapyridine, periplasmatic
   5-Hydroxy-Sulfapyridine [cytosol] => 5-Hydroxy-Sulfapyridine [periplasm]

121. 5-Hydroxy-Sulfapyridine diffusion extracellular to periplasm
   5-Hydroxy-Sulfapyridine [extracellular space] <=> 5-Hydroxy-Sulfapyridine [periplasm]

122. 6-beta-OH-gliclazide-glucuronide diffusion extracellular to periplasm
   6-beta-OH-gliclazide-glucuronide [extracellular space] <=> 6-beta-OH-gliclazide-glucuronide [periplasm]

123. Glucuronate transport in via proton symport 6-beta-OH-gliclazide-glucuronide, periplasmatic
   6-beta-OH-gliclazide-glucuronide [periplasm] + proton [periplasm] => 6-beta-OH-gliclazide-glucuronide [cytosol] + proton [cytosol]

124. beta-glucuronidase reaction product export 6-beta-OH-gliclazide, periplasmatic
   6-beta-OH-gliclazide [cytosol] => 6-beta-OH-gliclazide [periplasm]

125. 6-beta-OH-gliclazide diffusion extracellular to periplasm
   6-beta-OH-gliclazide [extracellular space] <=> 6-beta-OH-gliclazide [periplasm]

126. 6-hydroxy-fluvastatin-glucuronide diffusion extracellular to periplasm
   6-hydroxy-fluvastatin-glucuronide [extracellular space] <=> 6-hydroxy-fluvastatin-glucuronide [periplasm]

127. Glucuronate transport in via proton symport 6-hydroxy-fluvastatin-glucuronide, periplasmatic
   6-hydroxy-fluvastatin-glucuronide [periplasm] + proton [periplasm] => 6-hydroxy-fluvastatin-glucuronide [cytosol] + proton [cytosol]

128. beta-glucuronidase reaction product export 6-hydroxy-fluvastatin, periplasmatic
   6-hydroxy-fluvastatin [cytosol] => 6-hydroxy-fluvastatin [periplasm]

129. 6-hydroxy-fluvastatin diffusion extracellular to periplasm
   6-hydroxy-fluvastatin [extracellular space] <=> 6-hydroxy-fluvastatin [periplasm]

130. 7-beta-OH-gliclazide-glucuronide diffusion extracellular to periplasm
   7-beta-OH-gliclazide-glucuronide [extracellular space] <=> 7-beta-OH-gliclazide-glucuronide [periplasm]

131. Glucuronate transport in via proton symport (in),7-beta-OH-gliclazide-glucuronide, periplasmatic
   7-beta-OH-gliclazide-glucuronide [periplasm] + proton [periplasm] => 7-beta-OH-gliclazide-glucuronide [cytosol] + proton [cytosol]

132. beta-glucuronidase reaction product export,7-beta-OH-gliclazide, periplasmatic
   7-beta-OH-gliclazide [cytosol] => 7-beta-OH-gliclazide [periplasm]

133. 7-beta-OH-gliclazide diffusion extracellular to periplasm
   7-beta-OH-gliclazide [extracellular space] <=> 7-beta-OH-gliclazide [periplasm]

134. 7-Dehydrochenodeoxycholate diffusion extracellular to periplasm
   7-Dehydrochenodeoxycholate [extracellular space] <=> 7-Dehydrochenodeoxycholate [periplasm]

135. 3alpha,12alpha-Dihydroxy-7-oxo-5beta-cholanate diffusion extracellular to periplasm
   3alpha,12alpha-Dihydroxy-7-oxo-5beta-cholanate [extracellular space] <=> 3alpha,12alpha-Dihydroxy-7-oxo-5beta-cholanate [periplasm]

136. Bile acid transport, 7-Dehydrocholate, periplasmatic
   3alpha,12alpha-Dihydroxy-7-oxo-5beta-cholanate [periplasm] + proton [periplasm] <=> 3alpha,12alpha-Dihydroxy-7-oxo-5beta-cholanate [cytosol] + proton [cytosol]

137. 7-hydroxy-Efavirenz Glucuronide diffusion extracellular to periplasm
   7-hydroxy-Efavirenz Glucuronide [extracellular space] <=> 7-hydroxy-Efavirenz Glucuronide [periplasm]

138. Glucuronate transport in via proton symport 7-hydroxy-Efavirenz Glucuronide, periplasmatic
   7-hydroxy-Efavirenz Glucuronide [periplasm] + proton [periplasm] => 7-hydroxy-Efavirenz Glucuronide [cytosol] + proton [cytosol]

139. beta-glucuronidase reaction product export 7-hydroxy-Efavirenz, periplasmatic
   7-hydroxy-Efavirenz [cytosol] => 7-hydroxy-Efavirenz [periplasm]

140. 7-hydroxy-Efavirenz diffusion extracellular to periplasm
   7-hydroxy-Efavirenz [extracellular space] <=> 7-hydroxy-Efavirenz [periplasm]

141. 8,14-Dihydroxyefavirenz Glucuronide diffusion extracellular to periplasm
   8,14-Dihydroxyefavirenz Glucuronide [extracellular space] <=> 8,14-Dihydroxyefavirenz Glucuronide [periplasm]

142. Glucuronate transport in via proton symport 8 14-Dihydroxyefavirenz Glucuronide, periplasmatic
   8,14-Dihydroxyefavirenz Glucuronide [periplasm] + proton [periplasm] => 8,14-Dihydroxyefavirenz Glucuronide [cytosol] + proton [cytosol]

143. beta-glucuronidase reaction product export 8 14-Dihydroxyefavirenz, periplasmatic
   8,14-Dihydroxyefavirenz [cytosol] => 8,14-Dihydroxyefavirenz [periplasm]

144. 8,14-Dihydroxyefavirenz diffusion extracellular to periplasm
   8,14-Dihydroxyefavirenz [extracellular space] <=> 8,14-Dihydroxyefavirenz [periplasm]

145. 8-hydroxy-Efavirenz Glucuronide diffusion extracellular to periplasm
   8-hydroxy-Efavirenz Glucuronide [extracellular space] <=> 8-hydroxy-Efavirenz Glucuronide [periplasm]

146. Glucuronate transport in via proton symport 8-hydroxy-Efavirenz Glucuronide, periplasmatic
   8-hydroxy-Efavirenz Glucuronide [periplasm] + proton [periplasm] => 8-hydroxy-Efavirenz Glucuronide [cytosol] + proton [cytosol]

147. beta-glucuronidase reaction product export 8-hydroxy-Efavirenz, periplasmatic
   8-hydroxy-Efavirenz [cytosol] => 8-hydroxy-Efavirenz [periplasm]

148. 8-hydroxy-Efavirenz diffusion extracellular to periplasm
   8-hydroxy-Efavirenz [extracellular space] <=> 8-hydroxy-Efavirenz [periplasm]

149. N-Acetyl-5-Aminosalicylic Acid permease, periplasmatic
   N-Acetyl-5-Aminosalicylic Acid [cytosol] <=> N-Acetyl-5-Aminosalicylic Acid [periplasm]

150. N-Acetyl-5-Aminosalicylic Acid diffusion extracellular to periplasm
   N-Acetyl-5-Aminosalicylic Acid [extracellular space] <=> N-Acetyl-5-Aminosalicylic Acid [periplasm]

151. acetoacetate diffusion extracellular to periplasm
   Acetoacetate [extracellular space] <=> Acetoacetate [periplasm]

152. Acetoacetate Transport via Proton Symport, periplasmatic
   Acetoacetate [periplasm] + proton [periplasm] <=> Acetoacetate [cytosol] + proton [cytosol]

153. acetaldehyde diffusion extracellular to periplasm
   Acetaldehyde [extracellular space] <=> Acetaldehyde [periplasm]

154. Acetaldehyde Reversible Transport, periplasmatic
   Acetaldehyde [periplasm] <=> Acetaldehyde [cytosol]

155. N-acetyl-D-glucosamine diffusion extracellular to periplasm
   N-acetyl-D-glucosamine [extracellular space] <=> N-acetyl-D-glucosamine [periplasm]

156. N-Acetyl-D-glucosamine transport via PEP:Pyr PTS, periplasmatic
   N-acetyl-D-glucosamine [periplasm] + Phosphoenolpyruvate [cytosol] => N-acetyl-D-glucosamine 6-phosphate(2-) [cytosol] + Pyruvate [cytosol]

157. N-Acetylisoniazid permease, periplasmatic
   N-Acetylisoniazid [cytosol] <=> N-Acetylisoniazid [periplasm]

158. N-Acetylisoniazid diffusion extracellular to periplasm
   N-Acetylisoniazid [extracellular space] <=> N-Acetylisoniazid [periplasm]

159. Acetaminophen glucuronide diffusion extracellular to periplasm
   Acetaminophen glucuronide [extracellular space] <=> Acetaminophen glucuronide [periplasm]

160. Glucuronate transport in via proton symport Acetaminophen glucuronide, periplasmatic
   Acetaminophen glucuronide [periplasm] + proton [periplasm] => Acetaminophen glucuronide [cytosol] + proton [cytosol]

161. Acetaminophen Glucuronide diffusion extracellular to periplasm
   Acetaminophen Glucuronide [extracellular space] <=> Acetaminophen Glucuronide [periplasm]

162. Glucuronate transport in via proton symport Acetaminophen Glucuronide, periplasmatic
   Acetaminophen Glucuronide [periplasm] + proton [periplasm] => Acetaminophen Glucuronide [cytosol] + proton [cytosol]

163. beta-glucuronidase reaction product export Acetaminophen, periplasmatic
   acetaminophen/ paracetamol [cytosol] => acetaminophen/ paracetamol [periplasm]

164. acetaminophen/ paracetamol diffusion extracellular to periplasm
   acetaminophen/ paracetamol [extracellular space] <=> acetaminophen/ paracetamol [periplasm]

165. Acetyl 4-Aminobenzoylglycine Glucuronide diffusion extracellular to periplasm
   Acetyl 4-Aminobenzoylglycine Glucuronide [extracellular space] <=> Acetyl 4-Aminobenzoylglycine Glucuronide [periplasm]

166. Glucuronate transport in via proton symport Acetyl 4-Aminobenzoylglycine Glucuronide, periplasmatic
   Acetyl 4-Aminobenzoylglycine Glucuronide [periplasm] + proton [periplasm] => Acetyl 4-Aminobenzoylglycine Glucuronide [cytosol] + proton [cytosol]

167. beta-glucuronidase reaction product export Acetyl 4-Aminobenzoylglycine, periplasmatic
   Acetyl 4-Aminobenzoylglycine [cytosol] => Acetyl 4-Aminobenzoylglycine [periplasm]

168. Acetyl 4-Aminobenzoylglycine diffusion extracellular to periplasm
   Acetyl 4-Aminobenzoylglycine [extracellular space] <=> Acetyl 4-Aminobenzoylglycine [periplasm]

169. acetate diffusion extracellular to periplasm
   Acetate [extracellular space] <=> Acetate [periplasm]

170. acetate transporter, periplasmatic
   Acetate [periplasm] <=> Acetate [cytosol]

171. Adenosine diffusion extracellular to periplasm
   Adenosine [extracellular space] <=> Adenosine [periplasm]

172. Adenosine Transport Cnt3, periplasmatic
   Adenosine [periplasm] + proton [periplasm] <=> Adenosine [cytosol] + proton [cytosol]

173. Adenosylcobalamin diffusion extracellular to periplasm
   Adenosylcobalamin [extracellular space] <=> Adenosylcobalamin [periplasm]

174. Adenosylcobalamin transport via ABC system, periplasmatic
   Adenosylcobalamin [periplasm] + ATP [cytosol] + Water [cytosol] => Adenosylcobalamin [cytosol] + ADP [cytosol] + proton [cytosol] + hydrogenphosphate [cytosol]

175. Release of B12 by SIMPle Diffusion, periplasmatic
   Adenosylcobalamin [cytosol] => Adenosylcobalamin [periplasm]

176. 2-Oxoglutarate diffusion extracellular to periplasm
   2-Oxoglutarate [extracellular space] <=> 2-Oxoglutarate [periplasm]

177. 2-oxoglutarate reversible transport via symport, periplasmatic
   2-Oxoglutarate [periplasm] + proton [periplasm] <=> 2-Oxoglutarate [cytosol] + proton [cytosol]

178. L-alanyl-L-aspartate diffusion extracellular to periplasm
   L-alanyl-L-aspartate [extracellular space] <=> L-alanyl-L-aspartate [periplasm]

179. L-alanyl-L-aspartate transport via ABC system, periplasmatic
   L-alanyl-L-aspartate [periplasm] + ATP [cytosol] + Water [cytosol] => ADP [cytosol] + L-alanyl-L-aspartate [cytosol] + proton [cytosol] + hydrogenphosphate [cytosol]

180. L-alanyl-L-glutamine diffusion extracellular to periplasm
   L-alanyl-L-glutamine [extracellular space] <=> L-alanyl-L-glutamine [periplasm]

181. L-alanyl-L-glutamine transport via ABC system, periplasmatic
   L-alanyl-L-glutamine [periplasm] + ATP [cytosol] + Water [cytosol] => ADP [cytosol] + L-alanyl-L-glutamine [cytosol] + proton [cytosol] + hydrogenphosphate [cytosol]

182. L-alanyl-L-glutamate diffusion extracellular to periplasm
   L-alanyl-L-glutamate [extracellular space] <=> L-alanyl-L-glutamate [periplasm]

183. L-alanyl-L-glutamate transport via ABC system, periplasmatic
   L-alanyl-L-glutamate [periplasm] + ATP [cytosol] + Water [cytosol] => ADP [cytosol] + L-alanyl-L-glutamate [cytosol] + proton [cytosol] + hydrogenphosphate [cytosol]

184. L-alanylglycine diffusion extracellular to periplasm
   L-alanylglycine [extracellular space] <=> L-alanylglycine [periplasm]

185. L-alanylglycine transport via ABC system, periplasmatic
   L-alanylglycine [periplasm] + ATP [cytosol] + Water [cytosol] => ADP [cytosol] + L-alanylglycine [cytosol] + proton [cytosol] + hydrogenphosphate [cytosol]

186. L-alanyl-L-histidine diffusion extracellular to periplasm
   L-alanyl-L-histidine [extracellular space] <=> L-alanyl-L-histidine [periplasm]

187. L-alanyl-L-histidine transport via ABC system, periplasmatic
   L-alanyl-L-histidine [periplasm] + ATP [cytosol] + Water [cytosol] => ADP [cytosol] + L-alanyl-L-histidine [cytosol] + proton [cytosol] + hydrogenphosphate [cytosol]

188. L-alanyl-L-leucine diffusion extracellular to periplasm
   L-alanyl-L-leucine [extracellular space] <=> L-alanyl-L-leucine [periplasm]

189. L-alanyl-L-leucine transport via ABC system, periplasmatic
   L-alanyl-L-leucine [periplasm] + ATP [cytosol] + Water [cytosol] => ADP [cytosol] + L-alanyl-L-leucine [cytosol] + proton [cytosol] + hydrogenphosphate [cytosol]

190. L-alanyl-L-threonine diffusion extracellular to periplasm
   L-alanyl-L-threonine [extracellular space] <=> L-alanyl-L-threonine [periplasm]

191. L-alanyl-L-threonine transport via ABC system, periplasmatic
   L-alanyl-L-threonine [periplasm] + ATP [cytosol] + Water [cytosol] => ADP [cytosol] + L-alanyl-L-threonine [cytosol] + proton [cytosol] + hydrogenphosphate [cytosol]

192. D-alanine diffusion extracellular to periplasm
   D-alanine [extracellular space] <=> D-alanine [periplasm]

193. D-Alanine Transport via Proton Symport, periplasmatic
   D-alanine [periplasm] + proton [periplasm] <=> D-alanine [cytosol] + proton [cytosol]

194. L-alanine diffusion extracellular to periplasm
   L-alanine [extracellular space] <=> L-alanine [periplasm]

195. Transport of Alanine via Pat4, periplasmatic
   L-alanine [periplasm] <=> L-alanine [cytosol]

196. L-alanine transport in via proton symport, periplasmatic
   L-alanine [periplasm] + proton [periplasm] => L-alanine [cytosol] + proton [cytosol]

197. Allantoin diffusion extracellular to periplasm
   Allantoin [extracellular space] <=> Allantoin [periplasm]

198. Allatoin transport in via proton symport, periplasmatic
   Allantoin [periplasm] + proton [periplasm] <=> Allantoin [cytosol] + proton [cytosol]

199. 4-Hydroxyalprazolam Glucuronide diffusion extracellular to periplasm
   4-Hydroxyalprazolam Glucuronide [extracellular space] <=> 4-Hydroxyalprazolam Glucuronide [periplasm]

200. Glucuronate transport in via proton symport 4-Hydroxyalprazolam Glucuronide, periplasmatic
   4-Hydroxyalprazolam Glucuronide [periplasm] + proton [periplasm] => 4-Hydroxyalprazolam Glucuronide [cytosol] + proton [cytosol]

201. beta-glucuronidase reaction product export 4-Hydroxyalprazolam, periplasmatic
   4-Hydroxyalprazolam [cytosol] => 4-Hydroxyalprazolam [periplasm]

202. 4-Hydroxyalprazolam diffusion extracellular to periplasm
   4-Hydroxyalprazolam [extracellular space] <=> 4-Hydroxyalprazolam [periplasm]

203. Alpha-Hydroxyalprazolam Glucuronide diffusion extracellular to periplasm
   Alpha-Hydroxyalprazolam Glucuronide [extracellular space] <=> Alpha-Hydroxyalprazolam Glucuronide [periplasm]

204. Glucuronate transport in via proton symport Alpha-Hydroxyalprazolam Glucuronide, periplasmatic
   Alpha-Hydroxyalprazolam Glucuronide [periplasm] + proton [periplasm] => Alpha-Hydroxyalprazolam Glucuronide [cytosol] + proton [cytosol]

205. beta-glucuronidase reaction product export Alpha-Hydroxyalprazolam, periplasmatic
   Alpha-Hydroxyalprazolam [cytosol] => Alpha-Hydroxyalprazolam [periplasm]

206. Alpha-Hydroxyalprazolam diffusion extracellular to periplasm
   Alpha-Hydroxyalprazolam [extracellular space] <=> Alpha-Hydroxyalprazolam [periplasm]

207. Desmethylalfentanil Glucuronide (AM14 Glucuronide) diffusion extracellular to periplasm
   Desmethylalfentanil Glucuronide (AM14 Glucuronide) [extracellular space] <=> Desmethylalfentanil Glucuronide (AM14 Glucuronide) [periplasm]

208. Glucuronate transport in via proton symport Desmethylalfentanil Glucuronide (AM14 Glucuronide), periplasmatic
   Desmethylalfentanil Glucuronide (AM14 Glucuronide) [periplasm] + proton [periplasm] => Desmethylalfentanil Glucuronide (AM14 Glucuronide) [cytosol] + proton [cytosol]

209. beta-glucuronidase reaction product export Desmethylalfentanil (AM14), periplasmatic
   Desmethylalfentanil (AM14) [cytosol] => Desmethylalfentanil (AM14) [periplasm]

210. Desmethylalfentanil (AM14) diffusion extracellular to periplasm
   Desmethylalfentanil (AM14) [extracellular space] <=> Desmethylalfentanil (AM14) [periplasm]

211. beta-glucuronidase reaction product export AM1c (cyclosporine), periplasmatic
   AM1c (cyclosporine) [cytosol] => AM1c (cyclosporine) [periplasm]

Subsystem: Transport, periplasmatic